De Novo Triacylglycerol Biosynthesis TG(14:1(9Z)/16:0/18:4(6Z,9Z,12Z,15Z)) (SMP0020694, PW021569)

Organism: Homo sapiens
Category: Metabolic

Summary:
A triglyceride (TG, triacylglycerol, TAG, or triacylglyceride) is an ester derived from glycerol and three fatty acids. Triglycerides are the main constituents of body fat in humans and other animals, as well as vegetable fat. They are also present in the blood to enable the bidirectional transference of adipose fat and blood glucose from the liver, and are a major component of human skin oils. (Wikipedia) De novo biosynthesis of triglycerides is also known as the phosphatidic acid pathway, and it is mainly associated with the liver and adipose tissue. All membrane-localized enzymes are coloured dark green in the image. First, dihydroxyacetone phosphate (or glycerone phosphate) from glycolysis is used by the cytosolic enzyme glycerol-3-phosphate dehydrogenase [NAD(+)] to synthesize sn-glycerol 3-phosphate. Second, the mitochondrial outer membrane enzyme glycerol-3-phosphate acyltransferase esterifies an acyl-group to the sn-1 position of sn-glycerol 3-phosphate to form 1-acyl-sn-glycerol 3-phosphate (lysophosphatidic acid or LPA). The next three steps are localized to the endoplasmic reticulum membrane. The enzyme 1-acyl-sn-glycerol-3-phosphate acyltransferase converts LPA into phosphatidic acid (1,2-diacyl-sn-glycerol 3-phosphate) by esterifying an acyl-group to the sn-2 position of the glycerol backbone. Next, magnesium-dependent phosphatidate phosphatase catalyzes the conversion of phosphatidic acid into diacylglycerol. Last, the enzyme diacylglycerol O-acyltransferase synthesizes triacylglycerol from diacylglycerol and a fatty acyl-CoA.

Reactions:
1. NADH + Dihydroxyacetone phosphate + Hydrogen Ion => NAD + Glycerol 3-phosphate; catalysed by Glycerol-3-phosphate dehydrogenase [NAD(+)], cytoplasmic (GPD1)
2. Myristoleoyl-CoA + Glycerol 3-phosphate => Coenzyme A + LPA(14:1(9Z)/0:0); catalysed by Glycerol-3-phosphate acyltransferase 1, mitochondrial (GPAM)
3. Palmityl-CoA + LPA(14:1(9Z)/0:0) => Coenzyme A + PA(14:1(9Z)/16:0); catalysed by 1-acyl-sn-glycerol-3-phosphate acyltransferase alpha (AGPAT1)
4. Water + PA(14:1(9Z)/16:0) => Phosphate + DG(14:1(9Z)/16:0/0:0); catalysed by Phosphatidate phosphatase LPIN1 (LPIN1)
5. Stearidonoyl-CoA + DG(14:1(9Z)/16:0/0:0) => TG(14:1(9Z)/16:0/18:4(6Z,9Z,12Z,15Z)) + Coenzyme A; catalysed by Diacylglycerol O-acyltransferase 1 (DGAT1)

Linked pathways:
Glycolysis via Dihydroxyacetone phosphate

Proteins:
Glycerol-3-phosphate acyltransferase 1, mitochondrial (GPAM, Q9HCL2); Glycerol-3-phosphate dehydrogenase [NAD(+)], cytoplasmic (GPD1, P21695); 1-acyl-sn-glycerol-3-phosphate acyltransferase alpha (AGPAT1, Q99943); Diacylglycerol O-acyltransferase 1 (DGAT1, O75907); Phosphatidate phosphatase LPIN1 (LPIN1, Q14693)

Metabolites:
Coenzyme A; DG(14:1(9Z)/16:0/0:0); Dihydroxyacetone phosphate; Glycerol 3-phosphate; Hydrogen Ion; LPA(14:1(9Z)/0:0); Myristoleoyl-CoA; NAD; NADH; PA(14:1(9Z)/16:0); Palmityl-CoA; Phosphate; Stearidonoyl-CoA; TG(14:1(9Z)/16:0/18:4(6Z,9Z,12Z,15Z)); Water

References:
PMID 18238778, PMID 21873652, PMID 16214399, PMID 8944226, PMID 24549054, PMID 7772607, PMID 14702039, PMID 17974005